EMBL GEMs Cutibacterium granulosum DSM 20700: Nucleotide Metabolism
Organism: Cutibacterium granulosum DSM 20700
4 reactions and 4 genes.
The model file names no subsystems; reactions are grouped by the subsystem or pathway that their identifiers have in BiGG, VMH, KEGG or MetaCyc, so a group may be only a fragment of its pathway.

reaction | equation | compartment | EC | gene rule | PMID
ADK2: Adenylate kinase (Inorganic triphosphate) | AMP + Inorganic triphosphate <=> ADP + Diphosphate | cytosol | 2.7.4.3 | WP_021104911.1 | -
CMPDAi: CMP deaminase | CMP + H+ + H2O => Ammonium + UMP | cytosol | 3.5.4.12 | WP_081672515.1 | -
CTPS1: CTP synthase  NH3 | ATP + Ammonium + UTP => ADP + CTP + 2 H+ + Phosphate | cytosol | 6.3.4.2 | WP_081672444.1 | -
MCSNAH: 5-Methylcytosine aminohydrolase | H+ + H2O + 5-Methylcytosine <=> Ammonium + Thymine | cytosol | 3.5.4.1 | WP_036977596.1 | -